# Triacylglycerol Degradation TG(18:2(9Z,12Z)/18:1(11Z)/20:0) (SMP0013087, PW013951)

Organism: Arabidopsis thaliana
Category: Metabolic

## Steps
1. Water + TG(18:2(9Z,12Z)/18:1(11Z)/20:0) => Arachidic acid + Hydrogen Ion + DG(18:2(9Z,12Z)/18:1(11Z)/0:0); enzyme: triacylglycerol lipase (SDP1); EC 3.1.1.3
2. Water + DG(18:2(9Z,12Z)/18:1(11Z)/0:0) => Linoleic acid + Hydrogen Ion + MG(0:0/18:1(11Z)/0:0); enzyme: diglyceride lipase (?); EC 3.1.1.34/3.1.1.79
3. MG(0:0/18:1(11Z)/0:0) => MG(18:1(11Z)/0:0/0:0); spontaneous
4. Water + MG(18:1(11Z)/0:0/0:0) => Glycerol + Hydrogen Ion + cis-Vaccenic acid; enzyme: acylhydrolase (DSEL); EC 3.1.1.23
5. Glycerol + Adenosine triphosphate <=> Adenosine diphosphate + Hydrogen Ion + Glycerol 3-phosphate; enzyme: glycerol kinase (NHO1); EC 2.7.1.30
6. Transport: Glycerol 3-phosphate [Cytosol] => Glycerol 3-phosphate [Mitochondrial Inner Membrane]; transporter: glycerol 3-phosphate transporter (?)
7. Glycerol 3-phosphate + an electron-transfer quinone => Glycerone phosphate + electron-transfer quinol; enzyme: glycerol-3-phosphate dehydrogenase (SDP6); EC 1.1.5.3

## Linked pathways
diacylglycerol and triacylglycerol biosynthesis via TG(18:2(9Z,12Z)/18:1(11Z)/20:0)

## Proteins
glycerol kinase (NHO1, Q9M8L4); acylhydrolase (DSEL, O49523); glycerol 3-phosphate transporter (?, Z0Z000); glycerol-3-phosphate dehydrogenase (SDP6, Q9SS48); diglyceride lipase (?, Z0Z000); triacylglycerol lipase (SDP1, Q9LZA6)

## Metabolites
Adenosine diphosphate; Adenosine triphosphate; Arachidic acid; DG(18:2(9Z,12Z)/18:1(11Z)/0:0); Glycerol; Glycerol 3-phosphate; Glycerone phosphate; Hydrogen Ion; Linoleic acid; MG(0:0/18:1(11Z)/0:0); MG(18:1(11Z)/0:0/0:0); TG(18:2(9Z,12Z)/18:1(11Z)/20:0); Water; an electron-transfer quinone; cis-Vaccenic acid; electron-transfer quinol

## Description
In higher plants, the primary seed storage reserve is triacylglycerol rather than carbohydrates. Thus, triacylglycerol degradation is an important pathway from which plants obtain energy for growth. First, triacylglycerol lipase, an enzyme localized to the oil body (storage vacuole) membrane, catalyzes the conversion of a triglyceride into a 1,2-diglyceride. Second, the predicted enzyme diglyceride lipase (coloured orange in the image) is theorized to catalyze the conversion of a 1,2-diglyceride iinto a 2-acylglycerol. Third, a 2-acylglycerol is spontaneously converted into a 1-monoglyceride. Fourth, acylhydrolase catalyzes the conversion of a 1-monoglyceride into glycerol. Fifth, glycerol kinase catalyzes the conversion of glycerol into glycerol 3-phosphate. Sixth, glycerol-3-phosphate dehydrogenase (coloured dark green in the image), localized to the mitochondrial inner membrane, catalyzes the conversion of glycerol 3-phosphate into glycerone phosphate.

## References
PMID 22303259, PMID 21477884, PMID 14756771, PMID 12586344